Anaplerotic Reactions in an organism or community that the file does not name
Subsystem of MegaModel for ASV00027 from 2 GCFs (ModelSEED/ProjectNotebooks), a genome-scale metabolic model of an organism or community that the file does not name. It holds 3 reactions and 4 genes.
The model file names no subsystems; reactions are grouped by the subsystem or pathway that their identifiers have in BiGG, VMH, KEGG or MetaCyc, so a group may be only a fragment of its pathway.

- L-malate + NAD+ => CO2 + NADH + Pyruvate in the cytosol. malic enzyme (NAD) (EC 1.1.1.38), encoded by g.3277.peg.1065 or g.3277.peg.2170.
- H2O + Diphosphate => H+ + 2 phosphate in the cytosol. Inorganic Diphosphatase (EC 3.6.1.1), encoded by g.3277.peg.1347.
- ATP + Oxaloacetate => ADP + CO2 + Phosphoenolpyruvate in the cytosol. phosphoenolpyruvate carboxykinase (EC 4.1.1.49), encoded by 762966.3.2407_20.peg.

Genes: g.3277.peg.1065, g.3277.peg.2170, g.3277.peg.1347, 762966.3.2407_20.peg